GintestinalisAssemblageAWB (maureencarey/paradigm): Starch metabolism
Organism: an organism or community that the file does not name
8 reactions and 3 genes.
The model file names no subsystems; reactions are grouped by the subsystem or pathway that their identifiers have in BiGG, VMH, KEGG or MetaCyc, so a group may be only a fragment of its pathway.

1. Pullulane hydrolysis by alpha-1,6 pullulanase and ? (PULLe)
   399 H2O + Pullulan (n=1200 repeat units, alpha-1,4 and alph-1,6 bounds) -> 400 Maltotriose  (extracellular)
   Genes: GL50803_15823-t26_1-p1

2. Starch hydrolysis by alpha-1,4-amylase and alpha-1,6 pullulanase (AMYe)
   499 H2O + Starch n=1200 repeat units (300 repeat units amylose, 900 repeat units amylopectin, corresponds to potatoe starch) -> 100 D-Glucose + 100 Maltose + 300 Maltotriose  (extracellular)
   Genes: GL50803_15823-t26_1-p1

3. Degradation of starch300 by phosphorylase, amylase, dextrinase, maltase (chloroplast), 1:3 glc-A:g1p (light-dep rxn) (STARCH300DEGRAc)
   74 H2O + 225 Phosphate + Starch n=300 repeat units (80 repeat units amylose, 220 repeat units amylopectin, corresponds to maize starch) -> 75 Alpha-D-glucose + 225 D-Glucose 1-phosphate  (cytoplasm)
   Genes: GL50803_6226-t26_1-p1

4. Glucose-1-phosphate adenylyltransferase (chloroplast) (GLPThic), EC 2.7.7.27
   ATP + D-Glucose 1-phosphate -> ADPglucose + Diphosphate  (cytoplasm)
   Genes: GL50803_39587

5. Starch synthase (300 glc units) (chloroplast) (STARCH300Sc)
   300 ADPglucose + H2O -> 300 ADP + 300 H+ + Starch n=300 repeat units (80 repeat units amylose, 220 repeat units amylopectin, corresponds to maize starch)  (cytoplasm)
   Genes: GL50803_15823-t26_1-p1

6. Degradation of starch300 by phosphorylase, amylase, dextrinase, maltase (chloroplast), 1:3 glc-B:g1p (light-dep rxn) (STARCH300DEGRBc)
   74 H2O + 225 Phosphate + Starch n=300 repeat units (80 repeat units amylose, 220 repeat units amylopectin, corresponds to maize starch) -> 225 D-Glucose 1-phosphate + 75 D-Glucose  (cytoplasm)
   Genes: GL50803_6226-t26_1-p1

7. Degradation of starch300 by phosphorylase, amylase, dextrinase, maltase (chloroplast), 1:5 glc-B:g1p (dark-dep rxn) (STARCH300DEGR2Bc)
   49 H2O + 250 Phosphate + Starch n=300 repeat units (80 repeat units amylose, 220 repeat units amylopectin, corresponds to maize starch) -> 250 D-Glucose 1-phosphate + 50 D-Glucose  (cytoplasm)
   Genes: GL50803_6226-t26_1-p1

8. Degradation of starch300 by phosphorylase, amylase, dextrinase, maltase (chloroplast), 1:5 glc-A:g1p (dark-dep rxn) (STARCH300DEGR2Ac)
   49 H2O + 250 Phosphate + Starch n=300 repeat units (80 repeat units amylose, 220 repeat units amylopectin, corresponds to maize starch) -> 50 Alpha-D-glucose + 250 D-Glucose 1-phosphate  (cytoplasm)
   Genes: GL50803_6226-t26_1-p1

Genes: GL50803_15823-t26_1-p1, GL50803_6226-t26_1-p1, GL50803_39587